A KEGG organism pathway
Organism: Dehalococcoides mccartyi CG5 (Prokaryotes > Bacteria > Chloroflexota > Dehalococcoides)
Projected from a reference pathway through KEGG orthologs, so not all of it need apply to this organism.

[Reactions]
- L-Formylkynurenine => L-Kynurenine. L-Formylkynurenine + H2O <=> Formate + L-Kynurenine (R01959, EC 3.5.1.9). Catalysed by arylformamidase: X794_02600.
- Formylanthranilate => Anthranilate. Formylanthranilate + H2O <=> Formate + Anthranilate (R00988, EC 3.5.1.9). Catalysed by arylformamidase: X794_02600.
- 5-Hydroxy-N-formylkynurenine => 5-Hydroxykynurenine. 5-Hydroxy-N-formylkynurenine + H2O <=> 5-Hydroxykynurenine + Formate (R04911, EC 3.5.1.9). Catalysed by arylformamidase: X794_02600.

This pathway is Tryptophan metabolism - Dehalococcoides mccartyi CG5.
KEGG pathway dmz00380
Class: Metabolism > Amino acid metabolism
